One subsystem of blankName (saracardoso/Metabolic_Models), a genome-scale metabolic model of Homo sapiens: 73 reactions and 92 genes.

1. MAR01644, EC 4.2.1.107
   3alpha,7alpha,12alpha-trihydroxy-5beta-cholest-24-enoyl-CoA + H2O => (24R,25R)3alpha,7alpha,12alpha,24-tetrahydroxy-5beta-cholestanoyl-CoA  (mitochondria)
   Genes: ACAA1 and EHHADH and HSD17B4
   Evidence: PMID 10709654

2. MAR01651, EC 1.1.1.35, 1.1.1.211
   (24R,25R)3alpha,7alpha,12alpha,24-tetrahydroxy-5beta-cholestanoyl-CoA + NAD+ <=> 3alpha,7alpha,12alpha-trihydroxy-5beta-24-oxocholestanoyl-CoA + H+ + NADH  (mitochondria)
   Genes: HSD17B10 and HADHA and HADH
   Evidence: PMID 10709654

3. MAR01920, EC 3.1.6.2
   cholesterol-sulfate + H2O => cholesterol + H+ + sulfate  (cytosol)
   Genes: STS
   Evidence: PMID 1606923, 10049998 Closed in the default model.

4. MAR01924
   cholesterol + STAR => cholesterol-STAR  (cytosol)
   Genes: STARD7 or STARD8 or STARD13 or STAR or STARD9 or STARD4 or STARD5 or STARD6 or STARD10
   Evidence: PMID 15897605 Closed in the default model.

5. MAR01926
   cholesterol-STAR => cholesterol + STAR  (mitochondria)
   Evidence: PMID 16973755 Closed in the default model.

6. MAR01927, EC 1.14.13.-
   cholesterol + H+ + NADPH + O2 => 22beta-hydroxycholesterol + H2O + NADP+  (mitochondria)
   Genes: COQ6 or CYP2E1 or CYP4V2
   Evidence: PMID 9578606, 3024157 Closed in the default model.

7. MAR01928, EC 1.14.15.16
   22beta-hydroxycholesterol + H+ + NADPH + O2 => 20alpha,22beta dihydroxycholesterol + H2O + NADP+  (mitochondria)
   Genes: CYP11A1
   Evidence: PMID 3024157, 9578606 Closed in the default model.

8. MAR01929, EC 1.14.15.16
   20alpha,22beta dihydroxycholesterol + H+ + NADPH + O2 => 2 H2O + isocaproic-aldehyde + NADP+ + pregnenolone  (mitochondria)
   Genes: CYP11A1
   Evidence: PMID 9578606, 3024157 Closed in the default model.

9. MAR07935, EC 1.14.15.6
   cholesterol + H+ + NADPH + 2 O2 => 2 H2O + isocaproic-aldehyde + NADP+ + pregnenolone  (mitochondria)
   Genes: CYP11A1

10. Formation of 21-hydroxypregnenolone, EC 1.14.99.10
   H+ + NADPH + O2 + pregnenolone => 21-hydroxypregnenolone + H2O + NADP+  (cytosol)
   Genes: CYP21A2 Closed in the default model.

11. Formation of 11-deoxycorticosterone, EC 1.1.1.145, 5.3.3.1
   21-hydroxypregnenolone + NAD+ => 11-deoxycorticosterone + H+ + NADH  (cytosol)
   Genes: HSD3B1 or HSD3B2

12. MAR01948, EC 1.14.99.10
   17alpha-hydroxypregnenolone + H+ + NADPH + O2 => 17alpha,21-dihydroxypregnenolone + H2O + NADP+  (cytosol)
   Genes: CYP21A2 Closed in the default model.

13. MAR01949, EC 1.1.1.145, 5.3.3.1
   17alpha,21-dihydroxypregnenolone + NAD+ => 11-deoxycortisol + H+ + NADH  (cytosol)
   Genes: HSD3B1 or HSD3B2 Closed in the default model.

14. MAR01990, EC 1.14.99.10
   cortisol + H2O + NADP+ => 21-deoxycortisol + H+ + NADPH + O2  (cytosol)
   Genes: CYP21A2

15. MAR01991, EC 1.14.99.9
   21-deoxycortisol + H2O + NADP+ => 11beta-hydroxyprogesterone + H+ + NADPH + O2  (cytosol)
   Genes: CYP17A1

16. MAR01992, EC 1.14.99.10
   11beta-hydroxyprogesterone + H+ + NADPH + O2 => corticosterone + H2O + NADP+  (cytosol)
   Genes: CYP21A2

17. MAR02003, EC 1.1.1.213
   3alpha-hydroxy-5alpha-pregnan-20-one + NADP+ <=> 5alpha-pregnane-3,20-dione + H+ + NADPH  (cytosol)
   Genes: AKR1C2 or AKR1C1 or AKR1C3 or AKR1C4

18. MAR02002, EC 1.3.1.30
   5alpha-pregnane-3,20-dione + NADP+ <=> H+ + NADPH + progesterone  (cytosol)
   Genes: SRD5A3 or SRD5A1 or SRD5A2

19. MAR01993, EC 1.14.15.4
   H+ + NADPH + O2 + progesterone => 11beta-hydroxyprogesterone + H2O + NADP+  (cytosol)
   Genes: CYP11B1 or CYP11B2 Closed in the default model.

20. MAR02007, EC 1.14.99.10
   H+ + NADPH + O2 + progesterone => 11-deoxycorticosterone + H2O + NADP+  (cytosol)
   Genes: CYP21A2
   Evidence: PMID 3487786, 3038528 Closed in the default model.

21. MAR07976
   H+ + NADPH + progesterone => 20alpha-hydroxy-4-pregnen-3-one + NADP+  (cytosol)
   Genes: AKR1C1

22. MAR10066
   20alpha-hydroxy-4-pregnen-3-one + NAD+ => H+ + NADH + progesterone  (cytosol)
   Genes: AKR1C1
   Evidence: PMID 11013348, 6935192, 10557352, 8172618 Closed in the default model.

23. MAR02004, EC 1.1.1.50
   5alpha-pregnane-3,20-dione + H+ + NADH <=> allopregnanolone + NAD+  (cytosol)
   Genes: AKR1C4
   Evidence: PMID 12416991

24. MAR02005, EC 1.14.99.10
   allopregnanolone + H+ + NADH + O2 => 21-hydroxyallopregnanolone + H2O + NAD+  (cytosol)
   Genes: CYP21A2
   Evidence: PMID 12376740

25. MAR02009, EC 1.14.15.4
   11-deoxycorticosterone + H+ + NADPH + O2 => corticosterone + H2O + NADP+  (mitochondria)
   Genes: CYP11B1 or CYP11B2
   Evidence: PMID 2592361, 1741400 Closed in the default model.

26. MAR02010, EC 1.14.15.5
   corticosterone + H+ + NADPH + O2 => 18-hydroxycorticosterone + H2O + NADP+  (mitochondria)
   Genes: CYP11B2
   Evidence: PMID 2592361, 2256920 Closed in the default model.

27. MAR02011, EC 1.14.15.5
   18-hydroxycorticosterone + H+ + NADPH + O2 => aldosterone + 2 H2O + NADP+  (mitochondria)
   Genes: CYP11B2
   Evidence: PMID 2592361, 2256920 Closed in the default model.

28. MAR04766, EC 2.4.1.17
   bilirubin + 2 UDP-glucuronate => bilirubin-bisglucuronoside + 2 UDP  (endoplasmic reticulum)
   Genes: UGT2B10 or UGT2A3 or UGT2B28 or UGT3A1 or UGT2B4 or UGT1A6 or UGT3A2 or UGT2B7 or UGT2A1 or UGT2B15 or UGT2B17 or UGT2B11 or UGT1A5 or UGT1A9 or UGT1A1 or UGT1A8 or UGT1A10 or UGT1A3 or UGT1A7 or UGT1A4
   Evidence: PMID 10575553, 12920162, 16399341 Closed in the default model.

29. MAR06795, EC 1.11.1.8
   2 3,5-diiodo-L-tyrosine + H2O2 => dehydroalanine + 2 H2O + thyroxine  (cytosol)
   Genes: TPO Closed in the default model.

30. MAR06796, EC 1.11.1.8
   3,5-diiodo-L-tyrosine + 3-iodo-L-tyrosine + H2O2 => dehydroalanine + 2 H2O + triiodothyronine  (cytosol)
   Genes: TPO Closed in the default model.

31. MAR07930, EC 5.3.3.1
   NAD+ + pregnenolone => H+ + NADH + progesterone  (cytosol)
   Genes: HSD3B1 or HSD3B2

32. MAR07934, EC 1.14.15.5
   11-deoxycorticosterone + H+ + NADPH + 2 O2 => aldosterone + 2 H2O + NADP+  (mitochondria)
   Genes: CYP11B2

33. MAR07936, EC 1.14.99.9
   17alpha-hydroxypregnenolone + H+ + NADPH + 0.5 O2 => acetaldehyde + dehydroepiandrosterone + H2O + NADP+  (endoplasmic reticulum)
   Genes: CYP17A1 Closed in the default model.

34. MAR07954, EC 5.3.3.1
   dehydroepiandrosterone + NAD+ => 4-androstene-3,17-dione + H+ + NADH  (endoplasmic reticulum)
   Genes: HSD3B1 or HSD3B2 Closed in the default model.

35. MAR07940
   4-androstene-3,17-dione + NADPH + 2 O2 => estrone + formate + 2 H2O + NADP+  (endoplasmic reticulum)
   Genes: CYP3A43 or CYP2D6 or CYP3A5 or CYP2C18 or CYP2E1 or CYP2J2 or CYP19A1 or CYP1B1 or CYP2C9 or CYP2C8 or CYP1A1 or CYP1A2 or CYP4B1 or CYP2U1 or CYP3A4 or CYP3A7 or CYP2S1 or CYP4F11 or CYP4Z1 or CYP4F12 or CYP4X1 or CYP4F8 or CYP2B6 or CYP2F1 or CYP2A13 or CYP2A7 or CYP2A6 or CYP3A7-CYP3A51P Closed in the default model.

36. MAR07962, EC 2.4.1.17
   estrone + UDP-glucuronate => estrone-glucuronide + UDP  (endoplasmic reticulum)
   Genes: UGT1A1 or UGT1A8 or UGT1A10

37. MAR07968, EC 1.1.1.62, 1.1.1.64
   estrone + H+ + NADH => estradiol-17beta + NAD+  (endoplasmic reticulum)
   Genes: HSD17B6 or HSD17B2 or HSD17B1 or HSD17B7 or HSD17B12 or HSD17B11 or HSD17B8 Closed in the default model.

38. MAR07648, EC 2.4.1.17
   estradiol-17beta + UDP-glucuronate => estradiol-17beta 3-glucuronide + UDP  (endoplasmic reticulum)
   Genes: UGT2B10 or UGT2A3 or UGT2B28 or UGT3A1 or UGT2B4 or UGT1A6 or UGT3A2 or UGT2B7 or UGT2A1 or UGT2B15 or UGT2B17 or UGT2B11 or UGT1A5 or UGT1A9 or UGT1A1 or UGT1A8 or UGT1A10 or UGT1A3 or UGT1A7 or UGT1A4

39. ESTRr
   estradiol-17beta + H+ + NADPH + O2 => estriol + H2O + NADP+  (endoplasmic reticulum) Closed in the default model.

40. MAR07984, EC 2.4.1.17
   estriol + UDP-glucuronate => 16-glucuronide-estriol + UDP  (endoplasmic reticulum)
   Genes: UGT2B28 or UGT2B4 or UGT1A1 or UGT1A8 or UGT1A10

41. MAR02041, EC 1.1.1.62, 1.1.1.64
   estrone [endoplasmic reticulum] + H+ [cytosol] + NADPH [endoplasmic reticulum] => estradiol-17beta [endoplasmic reticulum] + NADP+ [endoplasmic reticulum]
   Genes: HSD17B6 or HSD17B2 or HSD17B1 or HSD17B7 or HSD17B12 or HSD17B11 or HSD17B8
   Evidence: PMID 19027824 Closed in the default model.

42. Testicular 17-Beta-Hydroxysteroid Dehydrogenase, EC 1.1.1.62
   estrone + H+ + NADPH => estradiol-17beta + NADP+  (endoplasmic reticulum)
   Genes: HSD17B7
   Evidence: PMID 12732193 Closed in the default model.

43. MAR07955, EC 1.1.1.239
   4-androstene-3,17-dione + H+ + NADH => NAD+ + testosterone  (endoplasmic reticulum)
   Genes: HSD17B6 or HSD17B2 or HSD17B8 Closed in the default model.

44. MAR07941
   NADPH + 2 O2 + testosterone => estradiol-17beta + formate + 2 H2O + NADP+  (endoplasmic reticulum)
   Genes: CYP3A43 or CYP2D6 or CYP3A5 or CYP2C18 or CYP2E1 or CYP2J2 or CYP19A1 or CYP1B1 or CYP2C9 or CYP2C8 or CYP1A1 or CYP1A2 or CYP4B1 or CYP2U1 or CYP3A4 or CYP3A7 or CYP2S1 or CYP4F11 or CYP4Z1 or CYP4F12 or CYP4X1 or CYP4F8 or CYP2B6 or CYP2F1 or CYP2A13 or CYP2A7 or CYP2A6 or CYP3A7-CYP3A51P

45. MAR07957, EC 1.14.14.1
   H+ + NADPH + O2 + testosterone => 19-hydroxytestosterone + H2O + NADP+  (endoplasmic reticulum)
   Genes: CYP3A43 or CYP2D6 or CYP3A5 or CYP2C18 or CYP2E1 or CYP2J2 or CYP19A1 or CYP1B1 or CYP2C9 or CYP2C8 or CYP1A1 or CYP1A2 or CYP4B1 or CYP2U1 or CYP3A4 or CYP3A7 or CYP2C19 or CYP2S1 or CYP4F11 or CYP4Z1 or CYP4F12 or CYP4X1 or CYP4F8 or CYP2B6 or CYP2F1 or CYP2A13 or CYP2A7 or CYP2A6 or CYP3A7-CYP3A51P

46. MAR07958, EC 1.14.14.1
   H+ + NADPH + O2 + testosterone => 6beta-hydroxytestosterone + H2O + NADP+  (endoplasmic reticulum)
   Genes: CYP3A7 or CYP3A7-CYP3A51P Closed in the default model.

47. MAR07959, EC 2.4.1.17
   testosterone + UDP-glucuronate => testosterone glucuronide + UDP  (endoplasmic reticulum)
   Genes: UGT2B28 or UGT2B7 or UGT2B17 or UGT1A1 or UGT1A8 or UGT1A10

48. MAR07939, EC 5.3.3.1
   17alpha-hydroxypregnenolone + NAD+ => 17alpha-hydroxyprogesterone + H+ + NADH  (endoplasmic reticulum)
   Genes: HSD3B1 or HSD3B2 Closed in the default model.

49. MAR07928, EC 1.14.99.10
   17alpha-hydroxyprogesterone + H+ + NADPH + O2 => 11-deoxycortisol + H2O + NADP+  (endoplasmic reticulum)
   Genes: CYP21A2

50. MAR07938, EC 1.14.99.9
   17alpha-hydroxyprogesterone + H+ + NADPH + 0.5 O2 => 4-androstene-3,17-dione + acetaldehyde + H2O + NADP+  (endoplasmic reticulum)
   Genes: CYP17A1 Closed in the default model.

51. MAR07942, EC 1.1.1.146
   cortisone + H+ + NADPH <=> cortisol + NADP+  (endoplasmic reticulum)
   Genes: HSD11B1

52. MAR07943, EC 1.1.1.-
   cortisone + H+ + NADH <=> cortisol + NAD+  (endoplasmic reticulum)
   Genes: HSD11B2

53. RE2768R, EC 2.3.1.65
   cortisol + H+ + NADPH => 11beta-hydroxyandrost-4-ene-3,17-dione + acetaldehyde + H2O + NADP+  (endoplasmic reticulum)
   Genes: CYP17A1
   Evidence: PMID 10049998

54. MAR07945, EC 3.1.6.2
   estrone 3-sulfate + H2O => estrone + H+ + sulfate  (endoplasmic reticulum)
   Genes: STS Closed in the default model.

55. MAR07948, EC 3.1.6.2
   H2O + pregnenolone sulfate => H+ + pregnenolone + sulfate  (endoplasmic reticulum)
   Genes: STS Closed in the default model.

56. MAR07931, EC 5.3.3.1
   NAD+ + pregnenolone => H+ + NADH + progesterone  (endoplasmic reticulum)
   Genes: HSD3B1 or HSD3B2 Closed in the default model.

57. MAR07932, EC 1.14.99.10
   H+ + NADPH + O2 + progesterone => 11-deoxycorticosterone + H2O + NADP+  (endoplasmic reticulum)
   Genes: CYP21A2 Closed in the default model.

58. MAR07937, EC 1.14.99.9
   H+ + NADPH + O2 + progesterone => 17alpha-hydroxyprogesterone + H2O + NADP+  (endoplasmic reticulum)
   Genes: CYP17A1 Closed in the default model.

59. MAR07950, EC 3.1.6.2
   cholesterol-sulfate + H2O => cholesterol + H+ + sulfate  (endoplasmic reticulum)
   Genes: STS Closed in the default model.

60. MAR07952, EC 3.1.6.2
   dehydroepiandrosterone sulfate + H2O => dehydroepiandrosterone + H+ + sulfate  (endoplasmic reticulum)
   Genes: STS Closed in the default model.

61. MAR07965, EC 2.4.1.17
   androsterone + UDP-glucuronate => androsterone-glucuronide + UDP  (endoplasmic reticulum)
   Genes: UGT2B28 or UGT2B7 or UGT2B17 or UGT1A1 or UGT1A8 or UGT1A10

62. MAR07970, EC 1.1.1.270
   androsterone + H+ + NADPH + 1.5 O2 => 16alpha-hydroxydehydroepiandrosterone + 2 H2O + NADP+  (endoplasmic reticulum)
   Genes: HSD17B7

63. MAR07971, EC 5.3.3.1
   16alpha-hydroxydehydroepiandrosterone + H+ + NADH => 5alpha-androstane-3,17-dione + H2O + NAD+  (endoplasmic reticulum)
   Genes: HSD3B1 or HSD3B2 Closed in the default model.

64. MAR07972, EC 5.3.3.1
   16alpha-hydroxydehydroepiandrosterone + H+ + NADPH => 5alpha-androstane-3,17-dione + H2O + NADP+  (endoplasmic reticulum)
   Genes: HSD3B1 or HSD3B2

65. MAR07973, EC 5.3.3.1
   17alpha-hydroxypregnenolone + NAD+ => 17alpha-hydroxyprogesterone + H+ + NADH  (cytosol)
   Genes: HSD3B1 or HSD3B2

66. MAR01989, EC 1.14.15.4
   17alpha-hydroxyprogesterone + H+ + NADPH + O2 => 21-deoxycortisol + H2O + NADP+  (cytosol)
   Genes: CYP11B1 or CYP11B2 Closed in the default model.

67. MAR07974, EC 2.8.2.14
   5-alpha-dihydrotestosterone + PAPS => 5alpha-dihydrotestosterone-sulfate + H+ + PAP  (cytosol)
   Genes: SULT2A1 Closed in the default model.

68. MAR07978, EC 2.8.2.14
   PAPS + testosterone => H+ + PAP + testosterone sulfate  (cytosol)
   Genes: SULT2A1 Closed in the default model.

69. MAR07980, EC 2.4.1.17
   etiocholanolone + UDP-glucuronate => etiocholan-3alpha-ol-17-one 3-glucuronide + UDP  (endoplasmic reticulum)
   Genes: UGT1A1 or UGT1A8 or UGT1A10

70. MAR07987, EC 2.4.1.17
   5-alpha-dihydrotestosterone + UDP-glucuronate => 5alpha-dihydrotestosterone-glucuronide + UDP  (endoplasmic reticulum)
   Genes: UGT2B28 or UGT2B4 or UGT1A1 or UGT1A8 or UGT1A10

71. UDP-Glucuronosyltransferase 1-10 Precursor, Microsomal, EC 2.4.1.17
   bilirubin + UDP-glucuronate <=> bilirubin-monoglucuronoside + UDP  (endoplasmic reticulum)
   Genes: UGT1A8
   Evidence: PMID 7945246

72. Hydroxylation of Androst-4-Ene-3, 17-Dione, EC 1.14.14.1
   4-androstene-3,17-dione + H+ + NADPH + O2 => H2O + NADP+ + 19-Hydroxyandrost-4-Ene-3,17-Dione  (cytosol)
   Genes: CYP2D6
   Evidence: PMID 21962087 Closed in the default model.

73. ESTR2r, EC 6.2.1.2
   16alpha-hydroxyestrone + H+ + NADH => estriol + NAD+  (endoplasmic reticulum) Closed in the default model.

Genes: ACAA1, EHHADH, HSD17B4, HSD17B10, HADHA, HADH, STS, STARD7, STARD8, STARD13, STAR, STARD9, STARD4, STARD5, STARD6, STARD10, COQ6, CYP2E1, CYP4V2, CYP11A1, CYP21A2, HSD3B1, HSD3B2, CYP11B1, CYP11B2, CYP17A1, SRD5A3, SRD5A1, SRD5A2, AKR1C2, AKR1C1, AKR1C3, AKR1C4, UGT2B10, UGT2A3, UGT2B28, UGT3A1, UGT2B4, UGT1A6, UGT3A2, UGT2B7, UGT2A1, UGT2B15, UGT2B17, UGT2B11, UGT1A5, UGT1A9, UGT1A1, UGT1A8, UGT1A10, UGT1A3, UGT1A7, UGT1A4, TPO, CYP3A43, CYP2D6, CYP3A5, CYP2C18, CYP2J2, CYP19A1, CYP1B1, CYP2C9, CYP2C8, CYP1A1, CYP1A2, CYP4B1, CYP2U1, CYP3A4, CYP3A7, CYP2S1, CYP4F11, CYP4Z1, CYP4F12, CYP4X1, CYP4F8, CYP2B6, CYP2F1, CYP2A13, CYP2A7, CYP2A6, CYP3A7-CYP3A51P, HSD11B1, HSD11B2, HSD17B6, HSD17B2, HSD17B8, CYP2C19, HSD17B1, HSD17B7, HSD17B12, HSD17B11, SULT2A1

Subsystem: Steroid metabolism